. (ModelSEED/MicrobiomeNotebooks): Nitrogen metabolism
Organism: Intestinibacter bartlettii DSM 16795
5 reactions and 5 genes.
The model file names no subsystems; reactions are grouped by the subsystem or pathway that their identifiers have in BiGG, VMH, KEGG or MetaCyc, so a group may be only a fragment of its pathway.

1. ammonium-hydroxide:NADP+ oxidoreductase, EC 1.6.6.-, 1.7.1.15, 1.7.1.4
   3 NADH + 5 H+ + Nitrite → 2 H2O + 3 NAD + NH3  (cytosol)
   Genes: ABMLLK_12890 and ABMLLK_12885

2. carbonate hydro-lyase (carbon-dioxide-forming), EC 4.2.1.1
   H+ + H2CO3 ⇌ H2O + CO2  (cytosol)
   Genes: ABMLLK_11925

3. ammonia:NAD+ oxidoreductase, EC 1.7.1.10, 1.7.99.1
   H2O + NAD + NH3 ⇌ NADH + 2 H+ + Hydroxylamine  (cytosol)
   Genes: ABMLLK_03880 or ABMLLK_10500

4. Nitrite reductase (NAD(P)H), EC 1.7.1.4
   3 NADPH + 5 H+ + Nitrite → 2 H2O + 3 NADP + NH3  (cytosol)
   Genes: ABMLLK_12890 and ABMLLK_12885

5. carbamate hydro-lyase, EC 3.5.1.110, 4.2.1.104
   2 H+ + Carbamate → CO2 + NH3  (cytosol)

Genes: ABMLLK_12890, ABMLLK_12885, ABMLLK_11925, ABMLLK_03880, ABMLLK_10500